AGORA2 Aeromonas veronii B565: Peptide metabolism
Organism: Aeromonas veronii B565
18 reactions and 7 genes.

reaction | equation | compartment | EC | gene rule | PMID
ALAASP1c: Hydrolysis of L-alanyl-L-aspartate | L-alanyl-L-aspartate + H2O <=> L-alanine + L-aspartate | cytosol | 3.4.11.23 | g.3886.peg.2470 or g.3886.peg.1552 or g.3886.peg.1732 or g.3886.peg.2987 or (g.3886.peg.1186 or g.3886.peg.1223) or g.3886.peg.926 | -
ALAGLN1c: Hydrolysis of L-alanyl-L-glutamine | L-alanyl-L-glutamine + H2O <=> L-alanine + L-glutamine | cytosol | 3.4.11.23 | g.3886.peg.2470 or g.3886.peg.1552 or g.3886.peg.1732 or g.3886.peg.2987 or (g.3886.peg.1186 or g.3886.peg.1223) or g.3886.peg.926 | -
ALAGLU1c: Hydrolysis of L-alanyl-L-glutamate | L-alanyl-L-glutamate + H2O <=> L-alanine + L-glutamate | cytosol | 3.4.11.23 | g.3886.peg.2470 or g.3886.peg.1552 or g.3886.peg.1732 or g.3886.peg.2987 or (g.3886.peg.1223 or g.3886.peg.1186) or g.3886.peg.926 | -
ALAGLY1c: Hydrolysis of L-alanylglycine | L-alanylglycine + H2O <=> L-alanine + Glycine | cytosol | 3.4.11.23 | g.3886.peg.2470 or g.3886.peg.1552 or g.3886.peg.1732 or g.3886.peg.2987 or (g.3886.peg.1223 or g.3886.peg.1186) or g.3886.peg.926 | -
ALAHIS1c: Hydrolysis of L-alanyl-L-histidine | L-alanyl-L-histidine + H2O <=> L-alanine + L-histidine | cytosol | 3.4.11.23 | g.3886.peg.2470 or g.3886.peg.1552 or g.3886.peg.1732 or g.3886.peg.2987 or (g.3886.peg.1186 or g.3886.peg.1223) or g.3886.peg.926 | -
ALALEU1c: Hydrolysis of L-alanyl-L-leucine | L-alanyl-L-leucine + H2O <=> L-alanine + L-leucine | cytosol | 3.4.11.23 | g.3886.peg.2470 or g.3886.peg.1552 or g.3886.peg.1732 or g.3886.peg.2987 or (g.3886.peg.1223 or g.3886.peg.1186) or g.3886.peg.926 | -
ALATHR1c: Hydrolysis of L-alanyl-L-threonine | L-alanyl-L-threonine + H2O <=> L-alanine + L-threonine | cytosol | 3.4.11.23 | g.3886.peg.2470 or g.3886.peg.1552 or g.3886.peg.1732 or g.3886.peg.2987 or (g.3886.peg.1223 or g.3886.peg.1186) or g.3886.peg.926 | -
METALA1c: Hydrolysis of L-methionyl-L-alanine | H2O + L-methionyl-L-alanine <=> L-alanine + L-methionine | cytosol | 3.4.11.23 | g.3886.peg.2470 or g.3886.peg.1552 or g.3886.peg.1732 or g.3886.peg.2987 or (g.3886.peg.1186 or g.3886.peg.1223) or g.3886.peg.926 | -
GLYMET1c: Hydrolysis of Glycyl-L-methionine | Glycyl-L-methionine + H2O <=> Glycine + L-methionine | cytosol | 3.4.11.23 | g.3886.peg.2470 or g.3886.peg.1552 or g.3886.peg.1732 or g.3886.peg.2987 or (g.3886.peg.1186 or g.3886.peg.1223) or g.3886.peg.926 | -
GLYASN1c: Hydrolysis of Glycyl-L-asparagine | Glycyl-L-asparagine + H2O <=> L-asparagine + Glycine | cytosol | 3.4.11.23 | g.3886.peg.2470 or g.3886.peg.1552 or g.3886.peg.1732 or g.3886.peg.2987 or (g.3886.peg.1186 or g.3886.peg.1223) or g.3886.peg.926 | -
GLYASP1c: Hydrolysis of Glycyl-L-aspartate | Glycyl-L-aspartate + H2O <=> L-aspartate + Glycine | cytosol | 3.4.11.23 | g.3886.peg.2470 or g.3886.peg.1552 or g.3886.peg.1732 or g.3886.peg.2987 or (g.3886.peg.1223 or g.3886.peg.1186) or g.3886.peg.926 | -
GLYGLN1c: Hydrolysis of Glycyl-L-glutamine | Glycyl-L-glutamine + H2O <=> L-glutamine + Glycine | cytosol | 3.4.11.23 | g.3886.peg.2470 or g.3886.peg.1552 or g.3886.peg.1732 or g.3886.peg.2987 or (g.3886.peg.1186 or g.3886.peg.1223) or g.3886.peg.926 | -
GLYGLU1c: Hydrolysis of Glycyl-L-glutamate | Glycyl-L-glutamate + H2O <=> L-glutamate + Glycine | cytosol | 3.4.11.23 | g.3886.peg.2470 or g.3886.peg.1552 or g.3886.peg.1732 or g.3886.peg.2987 or (g.3886.peg.1223 or g.3886.peg.1186) or g.3886.peg.926 | -
GLYLEUHYDROc: Hydrolysis of Glycylleucine | Glycylleucine + H2O <=> Glycine + L-leucine | cytosol | 3.4.11.2 | g.3886.peg.2470 or g.3886.peg.1552 or g.3886.peg.1732 or g.3886.peg.2987 or (g.3886.peg.1186 or g.3886.peg.1223) or g.3886.peg.926 | -
GLYPHEHYc: Hydrolysis of Glycylphenylalanine | Glycylphenylalanine + H2O <=> Glycine + L-phenylalanine | cytosol | 3.4.11.2 | g.3886.peg.2470 or g.3886.peg.1552 or g.3886.peg.1732 or g.3886.peg.2987 or (g.3886.peg.1223 or g.3886.peg.1186) or g.3886.peg.926 | -
GLYPROPRO1c: Hydrolysis of Prolylglycine | Glycylproline + H2O <=> Glycine + L-proline | cytosol | 3.4.13.18 | g.3886.peg.2470 or g.3886.peg.1552 or g.3886.peg.1732 or g.3886.peg.2987 or (g.3886.peg.1186 or g.3886.peg.1223) or g.3886.peg.926 | -
GLYTYR1c: Hydrolysis of Glycyl-L-tyrosine | Glycyl-L-tyrosine + H2O <=> Glycine + L-tyrosine | cytosol | 3.4.11.23 | g.3886.peg.2470 or g.3886.peg.1552 or g.3886.peg.1732 or g.3886.peg.2987 or (g.3886.peg.1223 or g.3886.peg.1186) or g.3886.peg.926 | -
AMPTASEGC: Gly-Cys aminopeptidase | Gly-Cys + H2O => L-cysteine + Glycine | cytosol | - | g.3886.peg.2470 or g.3886.peg.1552 or g.3886.peg.1732 or g.3886.peg.2987 or (g.3886.peg.1223 or g.3886.peg.1186) or g.3886.peg.926 | -